One subsystem of iTSA525 (Wheaties91/ctherm_tsacch_coculture), a genome-scale metabolic model of an organism or community that the file does not name: 16 reactions and 18 genes.

1. acetylornithinedeacetylase, EC 3.5.1.14
   H2O + N2-Acetyl-L-ornithine → Acetate + Ornithine  (cytoplasm)
   Genes: amidohydrolase

2. ornithinecarbamoyltransferase, EC 2.1.3.3
   Ornithine + Carbamoyl phosphate ⇌ H+ + Phosphate + L-Citrulline  (cytoplasm)
   Genes: Ornithine_carbamoyltransferase_0768 or Ornithine_carbamoyltransferase_2626

3. argininosuccinatesynthase, reversible, EC 6.3.4.5
   ATP + L-Aspartate + L-Citrulline ⇌ H+ + Diphosphate + AMP + N(omega)-(L-Arginino)succinate  (cytoplasm)
   Genes: Argininosuccinate_synthase

4. ornithinetransacetylase, EC 2.3.1.35
   L-Glutamate + N2-Acetyl-L-ornithine ⇌ N-Acetyl-L-glutamate + Ornithine  (cytoplasm)
   Genes: pyruvate_flavodoxin/ferredoxin_oxidoreductase_domain_protein

5. acetylglutamatekinase, EC 2.7.2.8
   ATP + N-Acetyl-L-glutamate → ADP + N-Acetyl-L-glutamyl 5-phosphate  (cytoplasm)
   Genes: acetylglutamate_kinase

6. N-acetyl-g-glutamyl-phosphate reductase, EC 1.2.1.38
   Phosphate + N-Acetyl-L-glutamate 5-semialdehyde + NADP+ ⇌ H+ + N-Acetyl-L-glutamyl 5-phosphate + NADPH  (cytoplasm)
   Genes: N__acetyl__gamma__glutamyl__phosphate_reductase

7. acetylornithinetransaminase, EC 2.6.1.11
   N2-Acetyl-L-ornithine + 2-Oxoglutarate ⇌ L-Glutamate + N-Acetyl-L-glutamate 5-semialdehyde  (cytoplasm)
   Genes: Acetylornithine/succinyldiaminopimelate_aminotransferase

8. N-acetylglutamatesynthase, EC 2.3.1.1
   Acetyl-CoA + L-Glutamate → H+ + CoA + N-Acetyl-L-glutamate  (cytoplasm)
   Genes: N__acetylglutamate_synthase_N__acetylornithine_aminotransferase

9. glutamate5-kinase, EC 2.7.2.11
   ATP + L-Glutamate → ADP + L-Glutamate 5-phosphate  (cytoplasm)
   Genes: Glutamate_5__kinase

10. Adenosylmethioninedecarboxylase, EC 4.1.1.50
   H+ + S-Adenosyl-L-methionine ⇌ CO2 + S-Adenosylmethioninamine  (cytoplasm)
   Genes: Adenylate_kinase

11. spermidine synthase, EC 2.5.1.16
   S-Adenosylmethioninamine + Putrescine → H+ + Spermidine + 5-Methylthioadenosine  (cytoplasm)
   Genes: Spermidine_synthase

12. amidase, EC 3.5.1.4
   H2O + acetamide → Acetate + Ammonium  (cytoplasm)
   Genes: Glutamyl__tRNAGln_amidotransferase_subunit_A or Acetamidase/Formamidase

13. arginine decarboxylase, EC 4.1.1.19
   H+ + L-Arginine → CO2 + Agmatine  (cytoplasm)
   Genes: Orn_Lys_Arg_decarboxylase_major_region_0756 or Orn_Lys_Arg_decarboxylase_major_region_1638

14. agmatinase, EC 3.5.3.11
   H2O + Agmatine → Urea + Putrescine  (cytoplasm)
   Genes: agmatinase

15. pyrroline-5-carboxylate reductase, reversible, EC 1.5.1.2
   2 H+ + NADH + 1-Pyrroline-5-carboxylate ⇌ NAD+ + L-Proline  (cytoplasm)
   Genes: pyrroline__5__carboxylate_reductase Closed in the default model.

16. pyrroline-5-carboxylate reductase, reversible, EC 1.5.1.2
   2 H+ + NADPH + 1-Pyrroline-5-carboxylate ⇌ NADP+ + L-Proline  (cytoplasm)
   Genes: pyrroline__5__carboxylate_reductase

Genes: acetylglutamate_kinase, N__acetylglutamate_synthase_N__acetylornithine_aminotransferase, amidohydrolase, Acetylornithine/succinyldiaminopimelate_aminotransferase, Adenylate_kinase, agmatinase, N__acetyl__gamma__glutamyl__phosphate_reductase, Glutamyl__tRNAGln_amidotransferase_subunit_A, Acetamidase/Formamidase, Orn_Lys_Arg_decarboxylase_major_region_0756, Orn_Lys_Arg_decarboxylase_major_region_1638, Argininosuccinate_synthase, Glutamate_5__kinase, Ornithine_carbamoyltransferase_0768, Ornithine_carbamoyltransferase_2626, pyruvate_flavodoxin/ferredoxin_oxidoreductase_domain_protein, pyrroline__5__carboxylate_reductase, Spermidine_synthase

Subsystem: Urea Cycle/Amino Group Metabolism